One subsystem of AGORA2 Bacillus cereus VD200, a genome-scale metabolic model of Bacillus cereus VD200, version 2.01: 16 reactions and 34 genes.

1. Lysine biosynthesis AAA pathway 2/AcetylCoA to Lysine
   N2-Acetyl-L-aminoadipyl-delta-phosphate + NADPH → N2-Acetyl-L-aminoadipate semialdehyde + NADP+ + phosphate  (cytosol)
   Genes: WP_000414846.1 or IKG_RS11500 or WP_000591704.1 or IKG_RS18650

2. N2-(D-1-carboxylethyl)-L-lysine:NADP+ oxidoreductase (L-lysine-forming)
   H2O + Lysopine + NADP+ ⇌ H+ + L-lysine + NADPH + Pyruvate  (cytosol)
   Genes: WP_000027249.1 or IKG_RS20695 or WP_000360723.1 or WP_000956251.1 or WP_001041309.1 or IKG_RS15070 or IKG_RS00600 or IKG_RS14285

3. Lysine 2,3-aminomutase (EC 5.4.3.2)
   L-lysine ⇌ (3S)-3,6-Diaminohexanoate  (cytosol)
   Genes: IKG_RS10805 or WP_000902142.1

4. lysine decarboxylase, EC 4.1.1.18
   H+ + L-lysine → 1,5-Diaminopentane + CO2  (cytosol)
   Genes: WP_001075305.1 or WP_000084899.1 or IKG_RS19785

5. L-lysine:oxygen 6-oxidoreductase (deaminating)
   H2O + L-lysine + O2 → L-allysine + Hydrogen peroxide + Ammonium  (cytosol)
   Genes: IKG_RS13515

6. N6-(L-1,3-Dicarboxypropyl)-L-lysine:NAD+ oxidoreductase
   H2O + NAD+ + L-saccharopinate(1-) ⇌ L-allysine + L-glutamate + H+ + NADH  (cytosol)
   Genes: WP_000862128.1

7. L,L-diaminopimelate aminotransferase (irreversible)
   L-glutamate + H2O + H+ + 2,3,4,5-Tetrahydrodipicolinate → LL-2,6-Diaminoheptanedioate + 2-Oxoglutarate  (cytosol)
   Genes: 1053244.3.3956.peg

8. diaminopimelate epimerase, EC 5.1.1.7
   LL-2,6-Diaminoheptanedioate ⇌ meso-2,6-Diaminoheptanedioate  (cytosol)
   Genes: WP_000077401.1 or WP_000361293.1 or IKG_RS24885

9. diaminopimelate decarboxylase, EC 4.1.1.20
   meso-2,6-Diaminoheptanedioate + H+ → CO2 + L-lysine  (cytosol)
   Genes: 1053244.3.2486_21.peg or 1053244.3.2910_21.peg

10. Acetyl-L,L-diaminopimelate aminotransferase, EC 2.6.1.-
   2-Oxoglutarate + N6-Acetyl-LL-2,6-diaminoheptanedioate ⇌ N Acetyl L 2 amino 6 oxopimelate + L-glutamate  (cytosol)
   Genes: 1053244.3.3955.peg

11. 4-hydroxy-tetrahydrodipicolinate synthase
   L-Aspartate 4-semialdehyde + Pyruvate ⇌ 4-hydroxy-tetrahydrodipicolinate + H2O + H+  (cytosol)
   Genes: 1053244.3.3709.peg

12. 4-hydroxy-tetrahydrodipicolinate reductase
   4-hydroxy-tetrahydrodipicolinate + H+ + NADH ⇌ H2O + NAD+ + 2,3,4,5-Tetrahydrodipicolinate  (cytosol)
   Genes: 1053244.3.1425.peg

13. D-2,6-Diaminohexanoic acid 5,6-aminomutase
   D-lysine ⇌ 2,5-Diaminohexanoate  (cytosol)
   Genes: WP_001011863.1 or WP_000712954.1

14. N-acetyl-L,L-diaminopimelate deacetylase irreversible
   H2O + N6-Acetyl-LL-2,6-diaminoheptanedioate → LL-2,6-Diaminoheptanedioate + Acetate  (cytosol)
   Genes: 1053244.3.4943_17.peg

15. D-Lysine:2-oxocarboxylate aminotransferase
   2-Oxocarboxylate + D-lysine ⇌ 6-amino-2-oxohexanoic acid + D-Amino acid + H+  (cytosol)
   Genes: WP_000312921.1 or WP_000648383.1

16. rxn01421
   2-oxoadipate(2-) + NAD+ + Ammonium ⇌ 2-aminomuconate(2-) + H2O + H+ + NADH  (cytosol)
   Genes: WP_000259555.1

Genes: 1053244.3.3956.peg, 1053244.3.1425.peg, 1053244.3.3709.peg, WP_000414846.1, IKG_RS11500, WP_000591704.1, IKG_RS18650, 1053244.3.3955.peg, WP_000027249.1, IKG_RS20695, WP_000360723.1, WP_000956251.1, WP_001041309.1, IKG_RS15070, IKG_RS00600, IKG_RS14285, WP_001011863.1, WP_000712954.1, 1053244.3.4943_17.peg, 1053244.3.2486_21.peg, 1053244.3.2910_21.peg, WP_000077401.1, WP_000361293.1, IKG_RS24885, WP_000312921.1, WP_000648383.1, IKG_RS10805, WP_000902142.1, WP_001075305.1, WP_000084899.1, IKG_RS19785, IKG_RS13515, WP_000862128.1, WP_000259555.1

Subsystem: Lysine metabolism